One subsystem of KBase model GCF_000189415.1, a genome-scale metabolic model of Weeksella virosa DSM 16922: 57 reactions and 22 genes.
The model file names no subsystems; reactions are grouped by the subsystem or pathway that their identifiers have in BiGG, VMH, KEGG or MetaCyc, so a group may be only a fragment of its pathway.

1. ADNt2r
   H+ [extracellular space] + Adenosine [extracellular space] <=> H+ [cytosol] + Adenosine [cytosol]
   Genes: WEEVI_RS03215

2. Transport of dicarboxylates, extracellular, EC 2.A.56.-.-
   H+ [extracellular space] + Fumarate [extracellular space] <=> H+ [cytosol] + Fumarate [cytosol]
   Genes: WEEVI_RS00185

3. Transport of succinate, extracellular, EC 2.A.56.-.-
   Succinate [extracellular space] + H+ [extracellular space] <=> Succinate [cytosol] + H+ [cytosol]
   Genes: WEEVI_RS00185

4. Lead (Pb+2) ABC transporter
   H2O [cytosol] + ATP [cytosol] + Pb [cytosol] => ADP [cytosol] + Phosphate [cytosol] + H+ [cytosol] + Pb [extracellular space]
   Genes: WEEVI_RS00445 and WEEVI_RS00270 and WEEVI_RS07440 and WEEVI_RS09160 and WEEVI_RS10240

5. oligopeptide-transporting ATPase, EC 3.6.3.23, 3.A.1.5.-
   H2O [cytosol] + ATP [cytosol] + L-alanylglycine [extracellular space] => ADP [cytosol] + Phosphate [cytosol] + H+ [cytosol] + L-alanylglycine [cytosol]
   Genes: WEEVI_RS08730

6. deoxyuridine transport in via proton symport
   H+ [extracellular space] + Deoxyuridine [extracellular space] <=> H+ [cytosol] + Deoxyuridine [cytosol]
   Genes: WEEVI_RS03215

7. Dipeptide transport via ABC system (ala-thr), EC 3.A.1.5.-
   H2O [cytosol] + ATP [cytosol] + ala-L-Thr-L [extracellular space] => ADP [cytosol] + Phosphate [cytosol] + H+ [cytosol] + ala-L-Thr-L [cytosol]
   Genes: WEEVI_RS08730

8. phosphate ABC transporter permease protein
   PPi [cytosol] + H+ [cytosol] => PPi [extracellular space] + H+ [extracellular space]
   Genes: WEEVI_RS07045

9. Dipeptide transport via ABC system (ala-glu), EC 3.A.1.5.-
   H2O [cytosol] + ATP [cytosol] + ala-L-glu-L [extracellular space] => ADP [cytosol] + Phosphate [cytosol] + H+ [cytosol] + ala-L-glu-L [cytosol]
   Genes: WEEVI_RS08730

10. INSt2r
   H+ [extracellular space] + Inosine [extracellular space] <=> H+ [cytosol] + Inosine [cytosol]
   Genes: WEEVI_RS03215

11. Transport of cytidine, extracellular
   H+ [extracellular space] + Cytidine [extracellular space] <=> H+ [cytosol] + Cytidine [cytosol]
   Genes: WEEVI_RS03215

12. Transport of thymidine, extracellular
   H+ [extracellular space] + Thymidine [extracellular space] <=> H+ [cytosol] + Thymidine [cytosol]
   Genes: WEEVI_RS03215

13. Branched chain amino acid:H+ symporter (Leucine)
   H+ [extracellular space] + L-Leucine [extracellular space] <=> H+ [cytosol] + L-Leucine [cytosol]
   Genes: WEEVI_RS10625

14. oligopeptide-transporting ATPase, EC 3.6.3.23, 3.A.1.5.-
   H2O [cytosol] + ATP [cytosol] + Cys-Gly [extracellular space] => ADP [cytosol] + Phosphate [cytosol] + H+ [cytosol] + Cys-Gly [cytosol]
   Genes: WEEVI_RS08730

15. oligopeptide-transporting ATPase, EC 3.6.3.23, 3.A.1.5.-
   H2O [cytosol] + ATP [cytosol] + Gly-Met [extracellular space] => ADP [cytosol] + Phosphate [cytosol] + H+ [cytosol] + Gly-Met [cytosol]
   Genes: WEEVI_RS08730

16. cytochrome oxidase bo3 (ubiquinol-8: 2.5 protons)
   0.5 O2 [cytosol] + 2.5 H+ [cytosol] + Ubiquinol-8 [cytosol] => H2O [cytosol] + 2.5 H+ [extracellular space] + Ubiquinone-8 [cytosol]
   Genes: (WEEVI_RS09440 and WEEVI_RS09455 and WEEVI_RS09435) or WEEVI_RS02395

17. Transport of deoxyadenosine, extracellular
   H+ [extracellular space] + Deoxyadenosine [extracellular space] <=> H+ [cytosol] + Deoxyadenosine [cytosol]
   Genes: WEEVI_RS03215

18. oligopeptide-transporting ATPase, EC 3.6.3.23, 3.A.1.5.-
   H2O [cytosol] + ATP [cytosol] + ala-L-asp-L [extracellular space] => ADP [cytosol] + Phosphate [cytosol] + H+ [cytosol] + ala-L-asp-L [cytosol]
   Genes: WEEVI_RS08730

19. Transport of deoxycytidine, extracellular
   H+ [extracellular space] + Deoxycytidine [extracellular space] <=> H+ [cytosol] + Deoxycytidine [cytosol]
   Genes: WEEVI_RS03215

20. Branched chain amino acid:H+ symporter (Isoleucine)
   H+ [extracellular space] + L-Isoleucine [extracellular space] <=> H+ [cytosol] + L-Isoleucine [cytosol]
   Genes: WEEVI_RS10625

21. Gly-Phe ABC transporters, EC 3.A.1.5.-
   H2O [cytosol] + ATP [cytosol] + Gly-Phe [extracellular space] => ADP [cytosol] + Phosphate [cytosol] + H+ [cytosol] + Gly-Phe [cytosol]
   Genes: WEEVI_RS08730

22. ferrichrome transport via ABC system
   H2O [cytosol] + ATP [cytosol] + Ferrichrome [extracellular space] => ADP [cytosol] + Phosphate [cytosol] + H+ [cytosol] + Ferrichrome [cytosol]
   Genes: WEEVI_RS05365

23. Gly-Cys ABC transporters, EC 3.A.1.5.-
   H2O [cytosol] + ATP [cytosol] + Gly-Cys [extracellular space] => ADP [cytosol] + Phosphate [cytosol] + H+ [cytosol] + Gly-Cys [cytosol]
   Genes: WEEVI_RS08730

24. deoxyguanosine transport in via proton symport
   H+ [extracellular space] + Deoxyguanosine [extracellular space] <=> H+ [cytosol] + Deoxyguanosine [cytosol]
   Genes: WEEVI_RS03215

25. oligopeptide-transporting ATPase, EC 3.6.3.23, 3.A.1.5.-
   H2O [cytosol] + ATP [cytosol] + Gly-Gln [extracellular space] => ADP [cytosol] + Phosphate [cytosol] + H+ [cytosol] + Gly-Gln [cytosol]
   Genes: WEEVI_RS08730

26. deoxyinosine transport in via proton symport
   H+ [extracellular space] + Deoxyinosine [extracellular space] <=> H+ [cytosol] + Deoxyinosine [cytosol]
   Genes: WEEVI_RS03215

27. Inorganic phosphate transporter, EC 2.A.20.-.-
   Phosphate [cytosol] + H+ [cytosol] => Phosphate [extracellular space] + H+ [extracellular space]
   Genes: WEEVI_RS07045

28. Alanine-Sodium symporter
   L-Alanine [extracellular space] + Na+ [extracellular space] <=> L-Alanine [cytosol] + Na+ [cytosol]
   Genes: WEEVI_RS10725

29. ZN2t4
   Zn2+ [cytosol] + H+ [extracellular space] + K+ [extracellular space] <=> Zn2+ [extracellular space] + H+ [cytosol] + K+ [cytosol]
   Genes: WEEVI_RS00745

30. L-tryptophan transport in via proton symport, EC 2.A.3.1.-
   L-Tryptophan [extracellular space] + H+ [extracellular space] <=> L-Tryptophan [cytosol] + H+ [cytosol]
   Genes: WEEVI_RS05335

31. Gly-Try ABC transporters, EC 3.A.1.5.-
   H2O [cytosol] + ATP [cytosol] + Gly-Tyr [extracellular space] => ADP [cytosol] + Phosphate [cytosol] + H+ [cytosol] + Gly-Tyr [cytosol]
   Genes: WEEVI_RS08730

32. Proton sodium antiport
   H+ [cytosol] + Na+ [extracellular space] <=> H+ [extracellular space] + Na+ [cytosol]
   Genes: WEEVI_RS00810

33. cobalt transport in/out via permease (no H+)
   Co2+ [cytosol] <=> Co2+ [extracellular space]
   Genes: WEEVI_RS05660

34. Guanosine ion-coupled transport
   H+ [extracellular space] + Guanosine [extracellular space] <=> H+ [cytosol] + Guanosine [cytosol]
   Genes: WEEVI_RS03215

35. chlorideion transport out via diffusion
   Cl- [cytosol] <=> Cl- [extracellular space]
   Genes: WEEVI_RS05195

36. oligopeptide-transporting ATPase, EC 3.6.3.23, 3.A.1.5.-
   H2O [cytosol] + ATP [cytosol] + Ala-Leu [extracellular space] => ADP [cytosol] + Phosphate [cytosol] + H+ [cytosol] + Ala-Leu [cytosol]
   Genes: WEEVI_RS08730

37. cadminum transport out via antiport
   H+ [extracellular space] + K+ [extracellular space] + Cd2+ [cytosol] <=> H+ [cytosol] + K+ [cytosol] + Cd2+ [extracellular space]
   Genes: WEEVI_RS00745

38. oligopeptide-transporting ATPase, EC 3.6.3.23
   H2O [cytosol] + ATP [cytosol] + gly-asp-L [extracellular space] => ADP [cytosol] + Phosphate [cytosol] + H+ [cytosol] + gly-asp-L [cytosol]
   Genes: WEEVI_RS08730

39. Dipeptide transport via ABC system (gly-pro-L), EC 3.A.1.5.-
   H2O [cytosol] + ATP [cytosol] + gly-pro-L [extracellular space] => ADP [cytosol] + Phosphate [cytosol] + H+ [cytosol] + gly-pro-L [cytosol]
   Genes: WEEVI_RS08730

40. Gly-Leu ABC transporters, EC 3.A.1.5.-
   H2O [cytosol] + ATP [cytosol] + Gly-Leu [extracellular space] => ADP [cytosol] + Phosphate [cytosol] + H+ [cytosol] + Gly-Leu [cytosol]
   Genes: WEEVI_RS08730

41. TYRt6, EC 2.A.3.1.-
   H+ [extracellular space] + L-Tyrosine [extracellular space] <=> H+ [cytosol] + L-Tyrosine [cytosol]
   Genes: WEEVI_RS05335

42. O2 transport via diffusion
   O2 [extracellular space] <=> O2 [cytosol]

43. Dipeptide transport via ABC system (gly-glu)
   H2O [cytosol] + ATP [cytosol] + gly-glu-L [extracellular space] => ADP [cytosol] + Phosphate [cytosol] + H+ [cytosol] + gly-glu-L [cytosol]
   Genes: WEEVI_RS08730

44. L-valine transport in via proton symport
   H+ [extracellular space] + L-Valine [extracellular space] <=> H+ [cytosol] + L-Valine [cytosol]
   Genes: WEEVI_RS10625

45. oligopeptide-transporting ATPase, EC 3.6.3.23, 3.A.1.5.-
   H2O [cytosol] + ATP [cytosol] + Ala-Gln [extracellular space] => ADP [cytosol] + Phosphate [cytosol] + H+ [cytosol] + Ala-Gln [cytosol]
   Genes: WEEVI_RS08730

46. Dipeptide transport via ABC system (met-ala), EC 3.A.1.5.-
   H2O [cytosol] + ATP [cytosol] + met-L-ala-L [extracellular space] => ADP [cytosol] + Phosphate [cytosol] + H+ [cytosol] + met-L-ala-L [cytosol]
   Genes: WEEVI_RS08730

47. Dipeptide transport via ABC system (gly-asn), EC 3.A.1.5.-
   H2O [cytosol] + ATP [cytosol] + gly-asn-L [extracellular space] => ADP [cytosol] + Phosphate [cytosol] + H+ [cytosol] + gly-asn-L [cytosol]
   Genes: WEEVI_RS08730

48. oligopeptide-transporting ATPase, EC 3.6.3.23, 3.A.1.5.-
   H2O [cytosol] + ATP [cytosol] + Ala-His [extracellular space] => ADP [cytosol] + Phosphate [cytosol] + H+ [cytosol] + Ala-His [cytosol]
   Genes: WEEVI_RS08730

49. PHEt6, EC 2.A.3.1.-
   L-Phenylalanine [extracellular space] + H+ [extracellular space] <=> L-Phenylalanine [cytosol] + H+ [cytosol]
   Genes: WEEVI_RS05335

50. Maltose permease MAL31, EC 2.A.56.-.-
   H+ [extracellular space] + L-Malate [extracellular space] <=> H+ [cytosol] + L-Malate [cytosol]
   Genes: WEEVI_RS00185

51. CO2 transporter via diffusion
   CO2 [extracellular space] <=> CO2 [cytosol]

52. Ammonia transport via diffusion
   NH3 [extracellular space] => NH3 [cytosol]

53. sulfate transport in via proton symport, EC 2.A.53.-.-
   Sulfate [extracellular space] + H+ [extracellular space] => Sulfate [cytosol] + H+ [cytosol]

54. Copper transport via ABC system
   H2O [cytosol] + ATP [cytosol] + Cu2+ [extracellular space] => ADP [cytosol] + Phosphate [cytosol] + Cu2+ [cytosol] + H+ [cytosol]
   Genes: WEEVI_RS00445 and WEEVI_RS04275 and WEEVI_RS00270 and WEEVI_RS07440 and WEEVI_RS09160 and WEEVI_RS10240

55. Copper-transporting ATPase, EC 3.6.3.-, 3.6.3.4, 3.A.3.-.-
   H2O [cytosol] + ATP [cytosol] + Cu2+ [cytosol] => ADP [cytosol] + Phosphate [cytosol] + Cu2+ [extracellular space] + H+ [cytosol]
   Genes: WEEVI_RS00445 and WEEVI_RS00270 and WEEVI_RS04275 and WEEVI_RS07440 and WEEVI_RS09160 and WEEVI_RS10240

56. Mg2+-importing ATPase, EC 3.6.3.2, 7.2.2.m
   H2O [cytosol] + ATP [cytosol] + Mg [extracellular space] => ADP [cytosol] + Phosphate [cytosol] + H+ [cytosol] + Mg [cytosol]

57. magnesium transport in/out via permease (no H+), EC 1.A.35.-.-
   Mg [cytosol] <=> Mg [extracellular space]
   Genes: WEEVI_RS05660

Subsystem: Transport